# Biosynthesis of secondary metabolites - Exiguobacterium sp. U13-1 (part 1 of 2)
KEGG pathway exu01110
Organism: Exiguobacterium sp. U13-1 (Prokaryotes > Bacteria > Bacilli > Exiguobacterium)
Derived from the reference map by orthology, which does not show that the pathway is active here.
Class: Pathway map

Histidine biosynthesis, PRPP => histidine (module M00026, complete in this genome):
1. 5-Phospho-alpha-D-ribose 1-diphosphate <=> 1-(5-Phospho-D-ribosyl)-ATP. 1-(5-Phospho-D-ribosyl)-ATP + Diphosphate <=> ATP + 5-Phospho-alpha-D-ribose 1-diphosphate (R01071, EC 2.4.2.17). Catalysed by ATP phosphoribosyltransferase: ESP131_15140; ATP phosphoribosyltransferase regulatory subunit: ESP131_15145.
2. 1-(5-Phospho-D-ribosyl)-ATP <=> Phosphoribosyl-AMP. 1-(5-Phospho-D-ribosyl)-ATP + H2O <=> Phosphoribosyl-AMP + Diphosphate (R04035, EC 3.6.1.31). Catalysed by phosphoribosyl-ATP pyrophosphohydrolase: ESP131_15100; phosphoribosyl-AMP cyclohydrolase / phosphoribosyl-ATP pyrophosphohydrolase: ESP131_15105.
3. Phosphoribosyl-AMP <=> 5-(5-Phospho-D-ribosylaminoformimino)-1-(5-phosphoribosyl)-imidazole-4-carboxamide. Phosphoribosyl-AMP + H2O <=> 5-(5-Phospho-D-ribosylaminoformimino)-1-(5-phosphoribosyl)-imidazole-4-carboxamide (R04037, EC 3.5.4.19). Catalysed by phosphoribosyl-AMP cyclohydrolase / phosphoribosyl-ATP pyrophosphohydrolase: ESP131_15105.
4. 5-(5-Phospho-D-ribosylaminoformimino)-1-(5-phosphoribosyl)-imidazole-4-carboxamide <=> N-(5'-Phospho-D-1'-ribulosylformimino)-5-amino-1-(5''-phospho-D-ribosyl)-4-imidazolecarboxamide (R04640, EC 5.3.1.16). Catalysed by phosphoribosylformimino-5-aminoimidazole carboxamide ribotide isomerase: ESP131_15115.
5. N-(5'-Phospho-D-1'-ribulosylformimino)-5-amino-1-(5''-phospho-D-ribosyl)-4-imidazolecarboxamide <=> D-erythro-1-(Imidazol-4-yl)glycerol 3-phosphate. N-(5'-Phospho-D-1'-ribulosylformimino)-5-amino-1-(5''-phospho-D-ribosyl)-4-imidazolecarboxamide + L-Glutamine <=> D-erythro-1-(Imidazol-4-yl)glycerol 3-phosphate + 1-(5'-Phosphoribosyl)-5-amino-4-imidazolecarboxamide + L-Glutamate (R04558, EC 4.3.2.10). Catalysed by imidazole glycerol-phosphate synthase subunit HisF: ESP131_15110; imidazole glycerol-phosphate synthase subunit HisH: ESP131_15120.
6. D-erythro-1-(Imidazol-4-yl)glycerol 3-phosphate <=> 3-(Imidazol-4-yl)-2-oxopropyl phosphate. D-erythro-1-(Imidazol-4-yl)glycerol 3-phosphate <=> 3-(Imidazol-4-yl)-2-oxopropyl phosphate + H2O (R03457, EC 4.2.1.19). Catalysed by imidazoleglycerol-phosphate dehydratase: hisB (ESP131_15125).
7. 3-(Imidazol-4-yl)-2-oxopropyl phosphate <=> L-Histidinol phosphate. L-Histidinol phosphate + 2-Oxoglutarate <=> 3-(Imidazol-4-yl)-2-oxopropyl phosphate + L-Glutamate (R03243, EC 2.6.1.9). Catalysed by histidinol-phosphate aminotransferase: ESP131_15130.
8. L-Histidinol phosphate <=> L-Histidinol. L-Histidinol phosphate + H2O <=> L-Histidinol + Orthophosphate (R03013, EC 3.1.3.15). Catalysed by histidinol-phosphatase (PHP family): ESP131_15150.
9. L-Histidinol <=> L-Histidinal. L-Histidinol + NAD+ <=> L-Histidinal + NADH + H+ (R03012, EC 1.1.1.23). Catalysed by histidinol dehydrogenase: ESP131_15135.
10. L-Histidinal <=> L-Histidine. L-Histidinal + H2O + NAD+ <=> L-Histidine + NADH + H+ (R01163, EC 1.1.1.23). Catalysed by histidinol dehydrogenase: ESP131_15135.

Riboflavin biosynthesis, plants and bacteria, GTP => riboflavin/FMN/FAD (module M00125, complete in this genome):
1. GTP <=> 2,5-Diamino-6-(5-phospho-D-ribosylamino)pyrimidin-4(3H)-one. GTP + 4 H2O <=> Formate + 2,5-Diamino-6-(5-phospho-D-ribosylamino)pyrimidin-4(3H)-one + 2 Orthophosphate (R00425, EC 3.5.4.25). Catalysed by 3,4-dihydroxy 2-butanone 4-phosphate synthase / GTP cyclohydrolase II: ESP131_00460.
2. 2,5-Diamino-6-(5-phospho-D-ribosylamino)pyrimidin-4(3H)-one <=> 5-Amino-6-(5'-phosphoribosylamino)uracil. 2,5-Diamino-6-(5-phospho-D-ribosylamino)pyrimidin-4(3H)-one + H2O <=> 5-Amino-6-(5'-phosphoribosylamino)uracil + Ammonia (R03459, EC 3.5.4.26). Catalysed by diaminohydroxyphosphoribosylaminopyrimidine deaminase / 5-amino-6-(5-phosphoribosylamino)uracil reductase: ESP131_00470.
3. 5-Amino-6-(5'-phosphoribosylamino)uracil <=> 5-Amino-6-(5'-phospho-D-ribitylamino)uracil. 5-Amino-6-(5'-phospho-D-ribitylamino)uracil + NADP+ <=> 5-Amino-6-(5'-phosphoribosylamino)uracil + NADPH + H+ (R03458, EC 1.1.1.193). Catalysed by diaminohydroxyphosphoribosylaminopyrimidine deaminase / 5-amino-6-(5-phosphoribosylamino)uracil reductase: ESP131_00470.
4. 5-Amino-6-(5'-phospho-D-ribitylamino)uracil <=> 5-Amino-6-(1-D-ribitylamino)uracil. 5-Amino-6-(5'-phospho-D-ribitylamino)uracil + H2O <=> 5-Amino-6-(1-D-ribitylamino)uracil + Orthophosphate (R07280, EC 3.1.3.104). Catalysed by 5-amino-6-(5-phospho-D-ribitylamino)uracil phosphatase: ESP131_06415.
5. New starting compound: D-Ribulose 5-phosphate <=> L-3,4-Dihydroxybutan-2-one 4-phosphate. D-Ribulose 5-phosphate <=> L-3,4-Dihydroxybutan-2-one 4-phosphate + Formate (R07281, EC 4.1.99.12). Catalysed by 3,4-dihydroxy 2-butanone 4-phosphate synthase / GTP cyclohydrolase II: ESP131_00460.
6. 5-Amino-6-(1-D-ribitylamino)uracil + L-3,4-Dihydroxybutan-2-one 4-phosphate <=> 6,7-Dimethyl-8-(D-ribityl)lumazine. 5-Amino-6-(1-D-ribitylamino)uracil + L-3,4-Dihydroxybutan-2-one 4-phosphate <=> 6,7-Dimethyl-8-(D-ribityl)lumazine + 2 H2O + Orthophosphate (R04457, EC 2.5.1.78). Catalysed by 6,7-dimethyl-8-ribityllumazine synthase: ESP131_00455.
7. 6,7-Dimethyl-8-(D-ribityl)lumazine <=> Riboflavin. 2 6,7-Dimethyl-8-(D-ribityl)lumazine <=> Riboflavin + 5-Amino-6-(1-D-ribitylamino)uracil (R00066, EC 2.5.1.9). Catalysed by riboflavin synthase: ESP131_00465.
8. Riboflavin <=> FMN. ATP + Riboflavin <=> ADP + FMN (R00549, EC 2.7.1.26). Catalysed by riboflavin kinase / FMN adenylyltransferase: ESP131_12500.
9. FMN <=> FAD. ATP + FMN <=> Diphosphate + FAD (R00161, EC 2.7.7.2). Catalysed by riboflavin kinase / FMN adenylyltransferase: ESP131_12500.

Shikimate pathway, phosphoenolpyruvate + erythrose-4P => chorismate (module M00022, complete in this genome):
1. Phosphoenolpyruvate + D-Erythrose 4-phosphate <=> 2-Dehydro-3-deoxy-D-arabino-heptonate 7-phosphate. Phosphoenolpyruvate + D-Erythrose 4-phosphate + H2O <=> 2-Dehydro-3-deoxy-D-arabino-heptonate 7-phosphate + Orthophosphate (R01826, EC 2.5.1.54). Catalysed by 3-deoxy-7-phosphoheptulonate synthase / chorismate mutase: ESP131_14520.
2. 2-Dehydro-3-deoxy-D-arabino-heptonate 7-phosphate <=> 3-Dehydroquinate. 2-Dehydro-3-deoxy-D-arabino-heptonate 7-phosphate <=> 3-Dehydroquinate + Orthophosphate (R03083, EC 4.2.3.4). Catalysed by 3-dehydroquinate synthase: ESP131_12295.
3. 3-Dehydroquinate <=> 3-Dehydroshikimate. 3-Dehydroquinate <=> 3-Dehydroshikimate + H2O (R03084, EC 4.2.1.10). Catalysed by 3-dehydroquinate dehydratase II: ESP131_07105.
4. 3-Dehydroshikimate <=> Shikimate. Shikimate + NADP+ <=> 3-Dehydroshikimate + NADPH + H+ (R02413, EC 1.1.1.25). Catalysed by shikimate dehydrogenase: ESP131_06455.
5. Shikimate <=> Shikimate 3-phosphate. ATP + Shikimate <=> ADP + Shikimate 3-phosphate (R02412, EC 2.7.1.71). Catalysed by shikimate kinase: ESP131_07050.
6. Shikimate 3-phosphate <=> 5-O-(1-Carboxyvinyl)-3-phosphoshikimate. Phosphoenolpyruvate + Shikimate 3-phosphate <=> Orthophosphate + 5-O-(1-Carboxyvinyl)-3-phosphoshikimate (R03460, EC 2.5.1.19). Catalysed by 3-phosphoshikimate 1-carboxyvinyltransferase: ESP131_12290.
7. 5-O-(1-Carboxyvinyl)-3-phosphoshikimate <=> Chorismate. 5-O-(1-Carboxyvinyl)-3-phosphoshikimate <=> Chorismate + Orthophosphate (R01714, EC 4.2.3.5). Catalysed by chorismate synthase: ESP131_12300.

Tryptophan biosynthesis, chorismate => tryptophan (module M00023, complete in this genome):
1. Chorismate <=> Anthranilate. Chorismate + Ammonia <=> Anthranilate + Pyruvate + H2O (R00985, EC 4.1.3.27). Catalysed by anthranilate synthase component I: ESP131_07235; anthranilate synthase component II: ESP131_07240. Alternatively: Chorismate + L-Glutamine <=> Anthranilate + Pyruvate + L-Glutamate (R00986, EC 4.1.3.27). Catalysed by anthranilate synthase component I: ESP131_07235; anthranilate synthase component II: ESP131_07240.
2. Anthranilate <=> N-(5-Phospho-D-ribosyl)anthranilate. N-(5-Phospho-D-ribosyl)anthranilate + Diphosphate <=> Anthranilate + 5-Phospho-alpha-D-ribose 1-diphosphate (R01073, EC 2.4.2.18). Catalysed by anthranilate phosphoribosyltransferase: ESP131_07245.
3. N-(5-Phospho-D-ribosyl)anthranilate <=> 1-(2-Carboxyphenylamino)-1-deoxy-D-ribulose 5-phosphate (R03509, EC 5.3.1.24). Catalysed by phosphoribosylanthranilate isomerase: ESP131_07255.
4. 1-(2-Carboxyphenylamino)-1-deoxy-D-ribulose 5-phosphate <=> Indoleglycerol phosphate. 1-(2-Carboxyphenylamino)-1-deoxy-D-ribulose 5-phosphate <=> Indoleglycerol phosphate + CO2 + H2O (R03508, EC 4.1.1.48). Catalysed by indole-3-glycerol phosphate synthase: ESP131_07250.
5. Indoleglycerol phosphate <=> L-Tryptophan. L-Serine + Indoleglycerol phosphate <=> L-Tryptophan + D-Glyceraldehyde 3-phosphate + H2O (R02722, EC 4.2.1.20). Catalysed by tryptophan synthase alpha chain: ESP131_07265; tryptophan synthase beta chain: ESP131_07260.

Petrobactin biosynthesis, spermidine => petrobactin (module M01060, complete in this genome):
1. 3-Dehydroshikimate <=> 3,4-Dihydroxybenzoate. 3-Dehydroshikimate <=> 3,4-Dihydroxybenzoate + H2O (R01627, EC 4.2.1.118). Catalysed by 3-dehydroshikimate dehydratase: ESP131_08455.
2. 3,4-Dihydroxybenzoate => (3,4-Dihydroxybenzoyl)adenylate. ATP + 3,4-Dihydroxybenzoate <=> Diphosphate + (3,4-Dihydroxybenzoyl)adenylate (R12576, EC 6.2.1.62). Catalysed by 3,4-dihydroxybenzoate---[aryl-carrier protein] ligase: ESP131_08440.
3. (3,4-Dihydroxybenzoyl)adenylate => 3,4-Dihydroxybenzoyl-[aryl-carrier protein]. (3,4-Dihydroxybenzoyl)adenylate + Aryl-carrier protein <=> AMP + 3,4-Dihydroxybenzoyl-[aryl-carrier protein] (R12577, EC 6.2.1.62). Catalysed by 3,4-dihydroxybenzoate---[aryl-carrier protein] ligase: ESP131_08440.
4. New starting compound: Spermidine + Citrate => N-Citryl-spermidine. Spermidine + Citrate + ATP <=> N-Citryl-spermidine + AMP + Diphosphate (R12596, EC 6.3.2.-). Catalysed by spermidine-citrate ligase: ESP131_08430.
5. N-Citryl-spermidine => N8,N'8-Citryl-bis(spermidine). N-Citryl-spermidine + Spermidine + ATP <=> N8,N'8-Citryl-bis(spermidine) + AMP + Diphosphate (R12598, EC 6.3.2.-). Catalysed by 3,4-dihydroxybenzoyl-citryl-spermidine/N-citryl-spermidine--spermidine ligase: ESP131_08435.
6. N8,N'8-Citryl-bis(spermidine) => N1-(3,4-Dihydroxybenzoyl)-N8,N'8-citryl-bis(spermidine). N8,N'8-Citryl-bis(spermidine) + 3,4-Dihydroxybenzoyl-[aryl-carrier protein] <=> N1-(3,4-Dihydroxybenzoyl)-N8,N'8-citryl-bis(spermidine) + Aryl-carrier protein (R12600). Catalysed by petrobactin synthase: ESP131_08450.
7. From the product of step 4: N-Citryl-spermidine + 3,4-Dihydroxybenzoyl-[aryl-carrier protein] => N1-(3,4-Dihydroxybenzoyl)-N8-citryl spermidine. N-Citryl-spermidine + 3,4-Dihydroxybenzoyl-[aryl-carrier protein] <=> N1-(3,4-Dihydroxybenzoyl)-N8-citryl spermidine + Aryl-carrier protein (R12597). Catalysed by petrobactin synthase: ESP131_08450.
8. N1-(3,4-Dihydroxybenzoyl)-N8-citryl spermidine => N1-(3,4-Dihydroxybenzoyl)-N8,N'8-citryl-bis(spermidine). N1-(3,4-Dihydroxybenzoyl)-N8-citryl spermidine + Spermidine + ATP <=> N1-(3,4-Dihydroxybenzoyl)-N8,N'8-citryl-bis(spermidine) + AMP + Diphosphate (R12599, EC 6.3.2.-). Catalysed by 3,4-dihydroxybenzoyl-citryl-spermidine/N-citryl-spermidine--spermidine ligase: ESP131_08435.
9. N1-(3,4-Dihydroxybenzoyl)-N8,N'8-citryl-bis(spermidine) => Petrobactin. N1-(3,4-Dihydroxybenzoyl)-N8,N'8-citryl-bis(spermidine) + 3,4-Dihydroxybenzoyl-[aryl-carrier protein] <=> Petrobactin + Aryl-carrier protein (R12601). Catalysed by petrobactin synthase: ESP131_08450.

Pantothenate biosynthesis, valine/L-aspartate => pantothenate (module M00119, complete in this genome):
1. L-Valine <=> 3-Methyl-2-oxobutanoic acid. L-Valine + 2-Oxoglutarate <=> 3-Methyl-2-oxobutanoic acid + L-Glutamate (R01214, EC 2.6.1.42). Catalysed by branched-chain amino acid aminotransferase: ESP131_05015.
2. 3-Methyl-2-oxobutanoic acid <=> 2-Dehydropantoate. 5,10-Methylenetetrahydrofolate + 3-Methyl-2-oxobutanoic acid + H2O <=> Tetrahydrofolate + 2-Dehydropantoate (R01226, EC 2.1.2.11). Catalysed by 3-methyl-2-oxobutanoate hydroxymethyltransferase: ESP131_12225.
3. 2-Dehydropantoate <=> (R)-Pantoate. (R)-Pantoate + NADP+ <=> 2-Dehydropantoate + NADPH + H+ (R02472, EC 1.1.1.169). Catalysed by 2-dehydropantoate 2-reductase: ESP131_01905, ESP131_08775, ESP131_13180.
4. New starting compound: L-Aspartate <=> beta-Alanine. L-Aspartate <=> beta-Alanine + CO2 (R00489, EC 4.1.1.11). Catalysed by aspartate 1-decarboxylase: ESP131_12215.
5. (R)-Pantoate + beta-Alanine <=> Pantothenate. ATP + (R)-Pantoate + beta-Alanine <=> AMP + Diphosphate + Pantothenate (R02473, EC 6.3.2.1). Catalysed by pantoate--beta-alanine ligase: ESP131_12220.

Cysteine biosynthesis, serine => cysteine (module M00021, complete in this genome):
1. L-Serine <=> O-Acetyl-L-serine. L-Serine + Acetyl-CoA <=> O-Acetyl-L-serine + CoA (R00586, EC 2.3.1.30). Catalysed by serine O-acetyltransferase: ESP131_02755.
2. O-Acetyl-L-serine + Hydrogen sulfide <=> L-Cysteine. O-Acetyl-L-serine + Hydrogen sulfide <=> L-Cysteine + Acetate (R00897, EC 2.5.1.47). Catalysed by cysteine synthase: ESP131_02605.

Menaquinone biosynthesis, chorismate (+ polyprenyl-PP) => menaquinol (module M00116, partly present):
1. Chorismate <=> Isochorismate (R01717, EC 5.4.4.2). Catalysed by menaquinone-specific isochorismate synthase: ESP131_05705.
2. Isochorismate <=> 2-Succinyl-5-enolpyruvyl-6-hydroxy-3-cyclohexene-1-carboxylate. Isochorismate + 2-Oxoglutarate <=> 2-Succinyl-5-enolpyruvyl-6-hydroxy-3-cyclohexene-1-carboxylate + CO2 (R08165, EC 2.2.1.9). Catalysed by 2-succinyl-5-enolpyruvyl-6-hydroxy-3-cyclohexene-1-carboxylate synthase: ESP131_05700.
3. 2-Succinyl-5-enolpyruvyl-6-hydroxy-3-cyclohexene-1-carboxylate <=> (1R,6R)-6-Hydroxy-2-succinylcyclohexa-2,4-diene-1-carboxylate. 2-Succinyl-5-enolpyruvyl-6-hydroxy-3-cyclohexene-1-carboxylate <=> (1R,6R)-6-Hydroxy-2-succinylcyclohexa-2,4-diene-1-carboxylate + Pyruvate (R08166, EC 4.2.99.20). Catalysed by 2-succinyl-6-hydroxy-2,4-cyclohexadiene-1-carboxylate synthase: ESP131_05695.
4. (1R,6R)-6-Hydroxy-2-succinylcyclohexa-2,4-diene-1-carboxylate <=> 2-Succinylbenzoate. 2-Succinylbenzoate + H2O <=> (1R,6R)-6-Hydroxy-2-succinylcyclohexa-2,4-diene-1-carboxylate (R04031, EC 4.2.1.113). Catalysed by o-succinylbenzoate synthase: ESP131_05680.
5. 2-Succinylbenzoate <=> 2-Succinylbenzoyl-CoA. ATP + 2-Succinylbenzoate + CoA <=> AMP + Diphosphate + 2-Succinylbenzoyl-CoA (R04030, EC 6.2.1.26). Catalysed by o-succinylbenzoate---CoA ligase: ESP131_05685.
6. 2-Succinylbenzoyl-CoA <=> 1,4-Dihydroxy-2-naphthoyl-CoA. 2-Succinylbenzoyl-CoA <=> 1,4-Dihydroxy-2-naphthoyl-CoA + H2O (R07263, EC 4.1.3.36). Catalysed by naphthoate synthase: ESP131_05690.
7. 1,4-Dihydroxy-2-naphthoyl-CoA <=> 1,4-Dihydroxy-2-naphthoate. Reaction R07262. No gene is listed for this step.
8. 1,4-Dihydroxy-2-naphthoate + all-trans-Polyprenyl diphosphate <=> Demethylmenaquinol. all-trans-Polyprenyl diphosphate + 1,4-Dihydroxy-2-naphthoate <=> Demethylmenaquinol + Diphosphate + CO2 (R10757, EC 2.5.1.74). Catalysed by 1,4-dihydroxy-2-naphthoate polyprenyltransferase: ESP131_05710.
9. Demethylmenaquinol <=> Menaquinol. Demethylmenaquinol + S-Adenosyl-L-methionine <=> Menaquinol + S-Adenosyl-L-homocysteine (R09736, EC 2.1.1.163). Catalysed by demethylmenaquinone methyltransferase / 2-methoxy-6-polyprenyl-1,4-benzoquinol methylase: ESP131_12320.

Heme biosynthesis, plants and bacteria, glutamate => heme (module M00121, partly present):
1. L-Glutamate <=> L-Glutamyl-tRNA(Glu). Reaction R05578. No gene is listed for this step.
2. L-Glutamyl-tRNA(Glu) <=> (S)-4-Amino-5-oxopentanoate. L-Glutamyl-tRNA(Glu) + NADPH + H+ <=> (S)-4-Amino-5-oxopentanoate + tRNA(Glu) + NADP+ (R04109, EC 1.2.1.70). Catalysed by glutamyl-tRNA reductase: ESP131_14010.
3. (S)-4-Amino-5-oxopentanoate <=> 5-Aminolevulinate. 5-Aminolevulinate <=> (S)-4-Amino-5-oxopentanoate (R02272, EC 5.4.3.8). Catalysed by glutamate-1-semialdehyde 2,1-aminomutase: ESP131_05855, ESP131_13990.
4. 5-Aminolevulinate <=> Porphobilinogen. 2 5-Aminolevulinate <=> Porphobilinogen + 2 H2O (R00036, EC 4.2.1.24). Catalysed by porphobilinogen synthase: ESP131_13995.
5. Porphobilinogen <=> Hydroxymethylbilane. 4 Porphobilinogen + H2O <=> Hydroxymethylbilane + 4 Ammonia (R00084, EC 2.5.1.61). Catalysed by hydroxymethylbilane synthase: ESP131_14005.
6. Hydroxymethylbilane <=> Uroporphyrinogen III. Hydroxymethylbilane <=> Uroporphyrinogen III + H2O (R03165, EC 4.2.1.75). Catalysed by uroporphyrinogen-III synthase: ESP131_14000.
7. Uroporphyrinogen III <=> Coproporphyrinogen III. Uroporphyrinogen III <=> Coproporphyrinogen III + 4 CO2 (R03197, EC 4.1.1.37). Catalysed by uroporphyrinogen decarboxylase: ESP131_06140.
8. Coproporphyrinogen III <=> Protoporphyrinogen IX. Reaction R03220 or R06895. No gene is listed for this step.
9. Protoporphyrinogen IX <=> Protoporphyrin. Protoporphyrinogen IX + 3 Oxygen <=> Protoporphyrin + 3 Hydrogen peroxide (R03222, EC 1.3.3.4). Catalysed by protoporphyrinogen/coproporphyrinogen III oxidase: ESP131_06150.
10. Protoporphyrin <=> Heme. Protoporphyrin + Fe2+ <=> Heme + 2 H+ (R00310, EC 4.98.1.1). Catalysed by protoporphyrin/coproporphyrin ferrochelatase: ESP131_06145.

C5 isoprenoid biosynthesis, non-mevalonate pathway (module M00096, partly present):
1. D-Glyceraldehyde 3-phosphate + Pyruvate <=> 1-Deoxy-D-xylulose 5-phosphate. Pyruvate + D-Glyceraldehyde 3-phosphate <=> 1-Deoxy-D-xylulose 5-phosphate + CO2 (R05636, EC 2.2.1.7). Catalysed by 1-deoxy-D-xylulose-5-phosphate synthase: ESP131_07155.
2. 1-Deoxy-D-xylulose 5-phosphate <=> 2-C-Methyl-D-erythritol 4-phosphate. 2-C-Methyl-D-erythritol 4-phosphate + NADP+ <=> 1-Deoxy-D-xylulose 5-phosphate + NADPH + H+ (R05688, EC 1.1.1.267). Catalysed by 1-deoxy-D-xylulose-5-phosphate reductoisomerase: ESP131_12555.
3. 2-C-Methyl-D-erythritol 4-phosphate <=> 4-(Cytidine 5'-diphospho)-2-C-methyl-D-erythritol. 2-C-Methyl-D-erythritol 4-phosphate + CTP <=> 4-(Cytidine 5'-diphospho)-2-C-methyl-D-erythritol + Diphosphate (R05633, EC 2.7.7.60). Catalysed by 2-C-methyl-D-erythritol 4-phosphate cytidylyltransferase: ESP131_02740.
4. 4-(Cytidine 5'-diphospho)-2-C-methyl-D-erythritol <=> 2-Phospho-4-(cytidine 5'-diphospho)-2-C-methyl-D-erythritol. 4-(Cytidine 5'-diphospho)-2-C-methyl-D-erythritol + ATP <=> 2-Phospho-4-(cytidine 5'-diphospho)-2-C-methyl-D-erythritol + ADP (R05634, EC 2.7.1.148). Catalysed by 4-diphosphocytidyl-2-C-methyl-D-erythritol kinase: ESP131_02505.
5. 2-Phospho-4-(cytidine 5'-diphospho)-2-C-methyl-D-erythritol <=> 2-C-Methyl-D-erythritol 2,4-cyclodiphosphate. 2-Phospho-4-(cytidine 5'-diphospho)-2-C-methyl-D-erythritol <=> 2-C-Methyl-D-erythritol 2,4-cyclodiphosphate + CMP (R05637, EC 4.6.1.12). Catalysed by 2-C-methyl-D-erythritol 2,4-cyclodiphosphate synthase: ESP131_02745.
6. 2-C-Methyl-D-erythritol 2,4-cyclodiphosphate <=> 1-Hydroxy-2-methyl-2-butenyl 4-diphosphate. 2-C-Methyl-D-erythritol 2,4-cyclodiphosphate + 2 Reduced ferredoxin <=> 1-Hydroxy-2-methyl-2-butenyl 4-diphosphate + H2O + 2 Oxidized ferredoxin (R08689, EC 1.17.7.1). Catalysed by (E)-4-hydroxy-3-methylbut-2-enyl-diphosphate synthase: ESP131_06875. Alternatively: 1-Hydroxy-2-methyl-2-butenyl 4-diphosphate + H2O + Oxidized flavodoxin <=> 2-C-Methyl-D-erythritol 2,4-cyclodiphosphate + Reduced flavodoxin (R10859, EC 1.17.7.3). Catalysed by (E)-4-hydroxy-3-methylbut-2-enyl-diphosphate synthase: ESP131_06875.
7. 1-Hydroxy-2-methyl-2-butenyl 4-diphosphate <=> Isopentenyl diphosphate. 1-Hydroxy-2-methyl-2-butenyl 4-diphosphate + 2 Reduced ferredoxin + 2 H+ <=> Isopentenyl diphosphate + 2 Oxidized ferredoxin + H2O (R05884, EC 1.17.7.4). Catalysed by 4-hydroxy-3-methylbut-2-en-1-yl diphosphate reductase: ESP131_06795.
8. Isopentenyl diphosphate <=> Dimethylallyl diphosphate. Reaction R01123. No gene is listed for this step.

Lysine biosynthesis, DAP aminotransferase pathway, aspartate => lysine (module M00527, partly present):
1. L-Aspartate <=> 4-Phospho-L-aspartate. ATP + L-Aspartate <=> ADP + 4-Phospho-L-aspartate (R00480, EC 2.7.2.4). Catalysed by aspartate kinase: ESP131_04990.
2. 4-Phospho-L-aspartate <=> L-Aspartate 4-semialdehyde. L-Aspartate 4-semialdehyde + Orthophosphate + NADP+ <=> 4-Phospho-L-aspartate + NADPH + H+ (R02291, EC 1.2.1.11). Catalysed by aspartate-semialdehyde dehydrogenase: ESP131_04995.
3. L-Aspartate 4-semialdehyde <=> (2S,4S)-4-Hydroxy-2,3,4,5-tetrahydrodipicolinate. L-Aspartate 4-semialdehyde + Pyruvate <=> (2S,4S)-4-Hydroxy-2,3,4,5-tetrahydrodipicolinate + H2O (R10147, EC 4.3.3.7). Catalysed by 4-hydroxy-tetrahydrodipicolinate synthase: ESP131_05000.
4. (2S,4S)-4-Hydroxy-2,3,4,5-tetrahydrodipicolinate <=> 2,3,4,5-Tetrahydrodipicolinate. 2,3,4,5-Tetrahydrodipicolinate + NAD+ + H2O <=> (2S,4S)-4-Hydroxy-2,3,4,5-tetrahydrodipicolinate + NADH + H+ (R04198, EC 1.17.1.8). Catalysed by 4-hydroxy-tetrahydrodipicolinate reductase: ESP131_05005. Alternatively: 2,3,4,5-Tetrahydrodipicolinate + NADP+ + H2O <=> (2S,4S)-4-Hydroxy-2,3,4,5-tetrahydrodipicolinate + NADPH + H+ (R04199, EC 1.17.1.8). Catalysed by 4-hydroxy-tetrahydrodipicolinate reductase: ESP131_05005.
5. 2,3,4,5-Tetrahydrodipicolinate <=> LL-2,6-Diaminoheptanedioate. Reaction R07613. No gene is listed for this step.
6. LL-2,6-Diaminoheptanedioate <=> meso-2,6-Diaminoheptanedioate. Reaction R02735. No gene is listed for this step.
7. meso-2,6-Diaminoheptanedioate <=> L-Lysine. meso-2,6-Diaminoheptanedioate <=> L-Lysine + CO2 (R00451, EC 4.1.1.20). Catalysed by diaminopimelate decarboxylase: ESP131_05025.

Ornithine-ammonia cycle (module M00978, partly present):
1. Ammonia <=> L-Glutamine. ATP + L-Glutamate + Ammonia <=> ADP + Orthophosphate + L-Glutamine (R00253, EC 6.3.1.2). Catalysed by glutamine synthetase: ESP131_08030.
2. L-Glutamine <=> Carbamoyl phosphate. 2 ATP + L-Glutamine + HCO3- + H2O <=> 2 ADP + Orthophosphate + L-Glutamate + Carbamoyl phosphate (R00575, EC 6.3.5.5). Catalysed by carbamoyl-phosphate synthase large subunit: ESP131_05435, ESP131_13045, ESP131_16195; carbamoyl-phosphate synthase small subunit: ESP131_05430, ESP131_13050.
3. Carbamoyl phosphate <=> L-Citrulline. Carbamoyl phosphate + L-Ornithine <=> Orthophosphate + L-Citrulline (R01398, EC 2.1.3.3). Catalysed by ornithine carbamoyltransferase: ESP131_05440.
4. L-Citrulline <=> N-(L-Arginino)succinate. ATP + L-Citrulline + L-Aspartate <=> AMP + Diphosphate + N-(L-Arginino)succinate (R01954, EC 6.3.4.5). Catalysed by argininosuccinate synthase: ESP131_04980.
5. N-(L-Arginino)succinate <=> L-Arginine. N-(L-Arginino)succinate <=> Fumarate + L-Arginine (R01086, EC 4.3.2.1). Catalysed by argininosuccinate lyase: ESP131_04985.
6. L-Arginine <=> CO2 + Ammonia. Reaction R13308. No gene is listed for this step.

Glyoxylate cycle (module M00012, partly present):
1. Acetyl-CoA + Oxaloacetate <=> Citrate. Citrate + CoA <=> Acetyl-CoA + H2O + Oxaloacetate (R00351, EC 2.3.3.1). Catalysed by citrate synthase: ESP131_09025, ESP131_14350.
2. Citrate <=> cis-Aconitate. Citrate <=> cis-Aconitate + H2O (R01325, EC 4.2.1.3). Catalysed by aconitate hydratase: ESP131_08230.
3. cis-Aconitate <=> Isocitrate. Isocitrate <=> cis-Aconitate + H2O (R01900, EC 4.2.1.3). Catalysed by aconitate hydratase: ESP131_08230.
4. Isocitrate <=> Glyoxylate. Reaction R00479. No gene is listed for this step.
5. Acetyl-CoA + Glyoxylate => (S)-Malate. Reaction R00472 or R00473 then R10612. No gene is listed for this step.
6. (S)-Malate <=> Oxaloacetate. (S)-Malate + NAD+ <=> Oxaloacetate + NADH + H+ (R00342, EC 1.1.1.37). Catalysed by malate dehydrogenase: ESP131_14340.

C10-C20 isoprenoid biosynthesis, bacteria (module M00364, partly present):
1. Dimethylallyl diphosphate + Isopentenyl diphosphate <=> Geranyl diphosphate. Dimethylallyl diphosphate + Isopentenyl diphosphate <=> Diphosphate + Geranyl diphosphate (R01658, EC 2.5.1.1). Catalysed by geranylgeranyl diphosphate synthase, type II: ESP131_07150.
2. Geranyl diphosphate + Isopentenyl diphosphate <=> trans,trans-Farnesyl diphosphate. Geranyl diphosphate + Isopentenyl diphosphate <=> Diphosphate + trans,trans-Farnesyl diphosphate (R02003, EC 2.5.1.10). Catalysed by geranylgeranyl diphosphate synthase, type II: ESP131_07150.
3. trans,trans-Farnesyl diphosphate + Isopentenyl diphosphate <=> Geranylgeranyl diphosphate. trans,trans-Farnesyl diphosphate + Isopentenyl diphosphate <=> Diphosphate + Geranylgeranyl diphosphate (R02061, EC 2.5.1.29). Catalysed by geranylgeranyl diphosphate synthase, type II: ESP131_07150.

Trehalose biosynthesis, D-glucose-1P => trehalose (module M00565, partly present):
1. D-Glucose 1-phosphate <=> ADP-glucose. ATP + D-Glucose 1-phosphate <=> Diphosphate + ADP-glucose (R00948, EC 2.7.7.27). Catalysed by glucose-1-phosphate adenylyltransferase: ESP131_05990, ESP131_05995.
2. ADP-glucose <=> Amylose. ADP-glucose + Amylose <=> ADP + Amylose (R02421, EC 2.4.1.21). Catalysed by starch synthase: ESP131_06000.
3. Amylose <=> Starch (R02110, EC 2.4.1.18). Catalysed by 1,4-alpha-glucan branching enzyme: ESP131_06945.
4. Starch <=> Maltodextrin. Reaction R11261. No gene is listed for this step.
5. Maltodextrin <=> 1-alpha-D-[(1->4)-alpha-D-Glucosyl](n-1)-alpha-D-glucopyranoside. Reaction R01824. No gene is listed for this step.
6. 1-alpha-D-[(1->4)-alpha-D-Glucosyl](n-1)-alpha-D-glucopyranoside <=> alpha,alpha-Trehalose. Reaction R11256. No gene is listed for this step.

Further reactions:
  trans,trans-Farnesyl diphosphate <=> Presqualene diphosphate. 2 trans,trans-Farnesyl diphosphate <=> Diphosphate + Presqualene diphosphate (R00702, EC 2.5.1.21, 2.5.1.96). Catalysed by farnesyl-diphosphate farnesyltransferase: ESP131_15580; 4,4'-diapophytoene synthase: ESP131_06325.
  Presqualene diphosphate <=> Squalene. Presqualene diphosphate + NADPH + H+ <=> Diphosphate + Squalene + NADP+ (R02872, EC 2.5.1.21). Catalysed by farnesyl-diphosphate farnesyltransferase: ESP131_15580.
  3-Oxo-OPC8-CoA <=> OPC6-CoA. OPC6-CoA + Acetyl-CoA <=> CoA + 3-Oxo-OPC8-CoA (R07891, EC 2.3.1.16). Catalysed by acetyl-CoA acyltransferase: ESP131_15055.
  3-Oxo-OPC6-CoA <=> OPC4-CoA. OPC4-CoA + Acetyl-CoA <=> CoA + 3-Oxo-OPC6-CoA (R07895, EC 2.3.1.16). Catalysed by acetyl-CoA acyltransferase: ESP131_15055.
  3-Oxo-OPC4-CoA <=> (+)-7-Isojasmonic acid CoA. (+)-7-Isojasmonic acid CoA + Acetyl-CoA <=> CoA + 3-Oxo-OPC4-CoA (R07899, EC 2.3.1.16). Catalysed by acetyl-CoA acyltransferase: ESP131_15055.
  15-cis-Phytoene <=> all-trans-Phytofluene. 15-cis-Phytoene + Acceptor <=> all-trans-Phytofluene + Reduced acceptor (R09692, EC 1.3.99.28, 1.3.99.29, 1.3.99.31). Catalysed by phytoene desaturase: ESP131_06320.
  all-trans-Phytofluene <=> all-trans-zeta-Carotene. all-trans-Phytofluene + Acceptor <=> all-trans-zeta-Carotene + Reduced acceptor (R04787, EC 1.3.99.28, 1.3.99.29, 1.3.99.31). Catalysed by phytoene desaturase: ESP131_06320.
  all-trans-zeta-Carotene <=> all-trans-Neurosporene. all-trans-zeta-Carotene + Reduced acceptor + Oxygen <=> all-trans-Neurosporene + 2 H2O + Acceptor (R04798, EC 1.3.99.26, 1.3.99.28, 1.3.99.31). Catalysed by phytoene desaturase: ESP131_06320.
  all-trans-Neurosporene <=> Lycopene. all-trans-Neurosporene + Reduced acceptor + Oxygen <=> Lycopene + Acceptor + 2 H2O (R04800, EC 1.3.99.26, 1.3.99.31). Catalysed by phytoene desaturase: ESP131_06320.
  Acetyl-CoA <=> Acetoacetyl-CoA. 2 Acetyl-CoA <=> CoA + Acetoacetyl-CoA (R00238, EC 2.3.1.16, 2.3.1.9). Catalysed by acetyl-CoA C-acetyltransferase: ESP131_08400; acetyl-CoA acyltransferase: ESP131_15055.
  Pyruvate <=> (S)-2-Acetolactate. (S)-2-Acetolactate + CO2 <=> 2 Pyruvate (R00226, EC 2.2.1.6). Catalysed by acetolactate synthase I/II/III large subunit: ESP131_03785, ESP131_14610.
  2-Oxobutanoate <=> (S)-2-Aceto-2-hydroxybutanoate. Pyruvate + 2-Oxobutanoate <=> (S)-2-Aceto-2-hydroxybutanoate + CO2 (R08648, EC 2.2.1.6). Catalysed by acetolactate synthase I/II/III large subunit: ESP131_03785, ESP131_14610.
  (S)-3-Methyl-2-oxopentanoic acid <=> L-Isoleucine. L-Isoleucine + 2-Oxoglutarate <=> (S)-3-Methyl-2-oxopentanoic acid + L-Glutamate (R02199, EC 2.6.1.42). Catalysed by branched-chain amino acid aminotransferase: ESP131_05015.
  2-Phosphoglycolate <=> Glycolate. 2-Phosphoglycolate + H2O <=> Glycolate + Orthophosphate (R01334, EC 3.1.3.18). Catalysed by phosphoglycolate phosphatase: ESP131_06605, ESP131_11520.
  Hydrogen peroxide <=> Oxygen. 2 Hydrogen peroxide <=> Oxygen + 2 H2O (R00009, EC 1.11.1.6). Catalysed by catalase: ESP131_14260.
  Glycine <=> L-Serine. 5,10-Methylenetetrahydrofolate + Glycine + H2O <=> Tetrahydrofolate + L-Serine (R00945, EC 2.1.2.1). Catalysed by glycine hydroxymethyltransferase: ESP131_00365.
  Glycine <=> Ammonia. Glycine + Tetrahydrofolate + NAD+ <=> 5,10-Methylenetetrahydrofolate + Ammonia + CO2 + NADH + H+ (R01221, EC 1.4.1.27). Catalysed by glycine cleavage system P protein (glycine dehydrogenase) subunit 1: ESP131_07065; glycine cleavage system P protein (glycine dehydrogenase) subunit 2: ESP131_07070; dihydrolipoyl dehydrogenase: ESP131_04410, ESP131_07210, ESP131_13365; glycine cleavage system T protein (aminomethyltransferase): ESP131_07060; glycine cleavage system H protein: ESP131_15035.
  2-Methoxy-6-all-trans-polyprenyl-1,4-benzoquinol <=> 5-Methoxy-2-methyl-3-(all-trans-polyprenyl)benzene-1,4-diol. S-Adenosyl-L-methionine + 2-Methoxy-6-all-trans-polyprenyl-1,4-benzoquinol <=> S-Adenosyl-L-homocysteine + 5-Methoxy-2-methyl-3-(all-trans-polyprenyl)benzene-1,4-diol (R09737, EC 2.1.1.201). Catalysed by demethylmenaquinone methyltransferase / 2-methoxy-6-polyprenyl-1,4-benzoquinol methylase: ESP131_12320.
  D-Fructose 6-phosphate <=> D-Mannose 6-phosphate. D-Mannose 6-phosphate <=> D-Fructose 6-phosphate (R00772, EC 5.3.1.8). Catalysed by mannose-6-phosphate isomerase: ESP131_03270.
  D-Mannose 1-phosphate <=> GDP-mannose. GTP + D-Mannose 1-phosphate <=> Diphosphate + GDP-mannose (R00885, EC 2.7.7.13). Catalysed by mannose-1-phosphate guanylyltransferase: ESP131_03275.
  Anthraniloyl-CoA <=> 2-Methylquinolin-4-ol. Anthraniloyl-CoA + 2 Malonyl-CoA <=> 2-Methylquinolin-4-ol + 3 CO2 + 3 CoA (R12049, EC 2.3.1.-). Catalysed by acyl carrier protein: ESP131_12865.
  Indoleglycerol phosphate <=> Indole. Indoleglycerol phosphate <=> Indole + D-Glyceraldehyde 3-phosphate (R02340, EC 4.2.1.20). Catalysed by tryptophan synthase alpha chain: ESP131_07265; tryptophan synthase beta chain: ESP131_07260.
  L-Methionine <=> S-Adenosyl-L-methionine. Orthophosphate + Diphosphate + S-Adenosyl-L-methionine <=> ATP + L-Methionine + H2O (R00177, EC 2.5.1.6). Catalysed by S-adenosylmethionine synthetase: ESP131_14715.
  dTDP-4-dehydro-beta-L-rhamnose <=> dTDP-L-rhamnose. dTDP-L-rhamnose + NADP+ <=> dTDP-4-dehydro-beta-L-rhamnose + NADPH + H+ (R02777, EC 1.1.1.133). Catalysed by dTDP-4-dehydrorhamnose reductase: ESP131_10025.
  Chorismate <=> Prephenate (R01715, EC 5.4.99.5). Catalysed by 3-deoxy-7-phosphoheptulonate synthase / chorismate mutase: ESP131_14520.
  Prephenate <=> Phenylpyruvate. Prephenate <=> Phenylpyruvate + H2O + CO2 (R01373, EC 4.2.1.51, 4.2.1.91). Catalysed by cyclohexadienyl dehydratase: ESP131_08680, ESP131_08685.
  Phenylpyruvate <=> L-Phenylalanine. L-Phenylalanine + 2-Oxoglutarate <=> Phenylpyruvate + L-Glutamate (R00694, EC 2.6.1.1, 2.6.1.9). Catalysed by aspartate aminotransferase: ESP131_12200; histidinol-phosphate aminotransferase: ESP131_15130.
  Fe-coproporphyrin III <=> Heme. Fe-coproporphyrin III + 2 Hydrogen peroxide <=> Heme + 2 CO2 + 4 H2O (R11522, EC 1.3.98.5). Catalysed by hydrogen peroxide-dependent heme synthase: ESP131_03530.
  L-Arogenate <=> L-Phenylalanine. L-Arogenate <=> L-Phenylalanine + H2O + CO2 (R00691, EC 4.2.1.51, 4.2.1.91). Catalysed by cyclohexadienyl dehydratase: ESP131_08680, ESP131_08685.
  Cadaverine => N-Hydroxycadaverine. Cadaverine + FADH2 + Oxygen <=> N-Hydroxycadaverine + FAD + H2O (R13598, EC 1.14.13.-). Catalysed by putrescine/cadaverine/1,3-diaminopropane N-hydroxylase: ESP131_07960.
  Presqualene diphosphate <=> 4,4'-Diapophytoene. Presqualene diphosphate <=> 4,4'-Diapophytoene + Diphosphate (R09793, EC 2.5.1.96). Catalysed by 4,4'-diapophytoene synthase: ESP131_06325.
  4,4'-Diapophytoene <=> 4,4'-Diaponeurosporene. 4,4'-Diapophytoene + 3 FAD <=> 4,4'-Diaponeurosporene + 3 FADH2 (R07653, EC 1.3.8.2). Catalysed by 4,4'-diapophytoene desaturase: ESP131_06315.
  L-Histidine => Hercynine. L-Histidine + 3 S-Adenosyl-L-methionine + H+ <=> Hercynine + 3 S-Adenosyl-L-homocysteine (R01169, EC 2.1.1.44). Catalysed by L-histidine Nalpha-methyltransferase: ESP131_11700.
  trans,trans-Farnesyl diphosphate <=> di-trans,poly-cis-Undecaprenyl diphosphate. trans,trans-Farnesyl diphosphate + 8 Isopentenyl diphosphate <=> di-trans,poly-cis-Undecaprenyl diphosphate + 8 Diphosphate (R06447, EC 2.5.1.31). Catalysed by undecaprenyl diphosphate synthase: ESP131_12565.
  trans,trans-Farnesyl diphosphate <=> all-trans-Heptaprenyl diphosphate. trans,trans-Farnesyl diphosphate + 4 Isopentenyl diphosphate <=> all-trans-Heptaprenyl diphosphate + 4 Diphosphate (R09247, EC 2.5.1.30). Catalysed by heptaprenyl diphosphate synthase component 1: ESP131_12325; heptaprenyl diphosphate synthase component 2: ESP131_12315.
  Acyl-carrier protein + Malonyl-CoA <=> Malonyl-[acyl-carrier protein]. Malonyl-CoA + Acyl-carrier protein <=> CoA + Malonyl-[acyl-carrier protein] (R01626, EC 2.3.1.39). Catalysed by [acyl-carrier-protein] S-malonyltransferase: ESP131_12875.
  Acetyl-CoA <=> Malonyl-CoA. ATP + Acetyl-CoA + HCO3- <=> ADP + Orthophosphate + Malonyl-CoA (R00742, EC 6.4.1.2). Catalysed by acetyl-CoA carboxylase, biotin carboxylase subunit: ESP131_07125; acetyl-CoA carboxylase carboxyl transferase subunit alpha: ESP131_14370; acetyl-CoA carboxylase carboxyl transferase subunit beta: ESP131_14375; acetyl-CoA carboxylase biotin carboxyl carrier protein: ESP131_07120.
  Acetaldehyde <=> Acetate. Acetaldehyde + NAD+ + H2O <=> Acetate + NADH + H+ (R00710, EC 1.2.1.3). Catalysed by aldehyde dehydrogenase (NAD+): ESP131_04475, ESP131_05530.
  Acetate <=> Acetyl-CoA. ATP + Acetate + CoA <=> AMP + Diphosphate + Acetyl-CoA (R00235, EC 6.2.1.1). Catalysed by acetyl-CoA synthetase: ESP131_14490.
  Propanoyl-CoA + Acetyl-CoA <=> 2-Methylacetoacetyl-CoA. Propanoyl-CoA + Acetyl-CoA <=> CoA + 2-Methylacetoacetyl-CoA (R00927, EC 2.3.1.16). Catalysed by acetyl-CoA acyltransferase: ESP131_15055.
  cis-beta-D-Glucosyl-2-hydroxycinnamate <=> cis-2-Hydroxycinnamate. cis-beta-D-Glucosyl-2-hydroxycinnamate + H2O <=> cis-2-Hydroxycinnamate + D-Glucose (R04998, EC 3.2.1.21). Catalysed by beta-glucosidase: ESP131_02005; beta-glucosidase: ESP131_04125.
  Acetaldehyde <=> Acetate. Acetaldehyde + NADP+ + H2O <=> Acetate + NADPH + H+ (R00711, EC 1.2.1.-). Catalysed by aldehyde dehydrogenase: ESP131_11870.
  Malonyl-CoA <=> Dodecanoyl-[acyl-carrier protein]. Malonyl-CoA + Acetyl-CoA <=> Dodecanoyl-[acyl-carrier protein] (R11671). Catalysed by 3-oxoacyl-[acyl-carrier protein] reductase: ESP131_07720, ESP131_11595, ESP131_12870, ESP131_14415; enoyl-[acyl-carrier protein] reductase I: ESP131_13525; [acyl-carrier-protein] S-malonyltransferase: ESP131_12875.
